beta-alanine biosynthesis II in an organism or community that the file does not name
Subsystem of miBC2022_Adlercreutzia_murintestinalis_DSM112345-draft (thh32/MiMiC2), a genome-scale metabolic model of an organism or community that the file does not name. It holds 3 reactions.

1. Propanoate:CoA ligase (AMP-forming) (rxn00674_c0), EC 6.2.1.17
   ATP + CoA + Propionate => H+ + AMP + PPi + Propionyl-CoA  (cytosol)
   KEGG R00925; MetaNetX MNXR106753

2. ATP:propanoate adenylyltransferase (rxn00986_c0), EC 6.2.1.17
   ATP + Propionate => PPi + Propionyladenylate  (cytosol)
   KEGG R01354; MetaNetX MNXR106947

3. Propionyladenylate:CoA propionyltransferase (rxn00675_c0), EC 6.2.1.17
   CoA + Propionyladenylate => H+ + AMP + Propionyl-CoA  (cytosol)
   KEGG R00926; MetaNetX MNXR106754